Lactobacillus aviarius strain UMNLAv8 (Tjmoutinho/Lactobacillus): Atrazine degradation
Organism: Ligilactobacillus aviarius
4 reactions and 3 genes.
The model file names no subsystems; reactions are grouped by the subsystem or pathway that their identifiers have in BiGG, VMH, KEGG or MetaCyc, so a group may be only a fragment of its pathway.

1. rxn04779 (rxn04779_c), EC 3.5.4.-
   H2O + H+ + Cyromazine <=> NH3 + N-Cyclopropylammeline  (cytosol)
   Genes: 1606__SBML_DOT9SBML_DOT__peg_._1369

2. rxn04780 (rxn04780_c), EC 3.5.4.-
   H2O + H+ + N-Cyclopropylammeline <=> NH3 + N-Cyclopropylammelide  (cytosol)
   Genes: 1606__SBML_DOT9SBML_DOT__peg_._1369

3. rxn04781 (rxn04781_c), EC 3.5.4.-
   H2O + H+ + N-Cyclopropylammelide <=> Cyanuric acid + Cyclopropylamine  (cytosol)
   Genes: 1606__SBML_DOT9SBML_DOT__peg_._1369

4. biuret amidohydrolase (rxn03849_c), EC 3.5.1.84
   H2O + Biuret <=> NH3 + Allophanate  (cytosol)
   Genes: 1606__SBML_DOT9SBML_DOT__peg_._1253 or 1606__SBML_DOT9SBML_DOT__peg_._1359

Genes: 1606__SBML_DOT9SBML_DOT__peg_._1369, 1606__SBML_DOT9SBML_DOT__peg_._1253, 1606__SBML_DOT9SBML_DOT__peg_._1359